One subsystem of Psychrobacter_sp__S38_bc33__testmultiplegenomes_RAST_fbamodel_SEED_model (TheMEMOLab/SalmonMicrobialGenomeAtlas_SMGA), a genome-scale metabolic model of Psychrobacter sp.: 7 reactions and 5 genes.
The model file names no subsystems; reactions are grouped by the subsystem or pathway that their identifiers have in BiGG, VMH, KEGG or MetaCyc, so a group may be only a fragment of its pathway.

reaction | equation | compartment | EC | gene rule | PMID
UDP-N-acetylmuramoyl-L-alanyl-D-glutamyl-L-lysine:alanyl-D-alanine | ATP + Ala-Ala + UDP-N-acetylmuramoyl-L-alanyl-gamma-D-glutamyl-L-lysine => ADP + Phosphate + H+ + UDPMurAc(oyl-L-Ala-D-gamma-Glu-L-Lys-D-Ala-D-Ala) | cytosol_0 | 6.3.2.10 | Psychrobacter_sp._S38_bc33__testmultiplegenomes.RAST.CDS.989 | -
UDPMurAcoyl L Ala D gamma Glu L Lys D Ala D Ala undecaprenyl phosphate phospho N acetylmuramoyl pentapeptide transferase | Undecaprenylphosphate + UDPMurAc(oyl-L-Ala-D-gamma-Glu-L-Lys-D-Ala-D-Ala) <=> UMP + MurAc(oyl-L-Ala-D-gamma-Glu-L-Lys-D-Ala-D-Ala)-diphospho- undecaprenol | cytosol_0 | 2.7.8.13 | Psychrobacter_sp._S38_bc33__testmultiplegenomes.RAST.CDS.988 | -
UDP N acetylmuramoyl L alanyl gamma D glutamyl meso 2 6 diaminopimeloyl D alanyl D alanine undecaprenyl phosphate phospho N acetylmuramoyl pentapeptide transferase | Undecaprenylphosphate + UDP-N-acetylmuramoyl-L-alanyl-D-glutamyl-6-carboxy-L-lysyl-D-alanyl- D-alanine <=> UMP + Undecaprenyl-diphospho-N-acetylmuramoyl-L-alanyl-D-glutamyl-meso-2-6-diaminopimeloyl-D-alanyl-D-alanine | cytosol_0 | 2.7.8.13 | Psychrobacter_sp._S38_bc33__testmultiplegenomes.RAST.CDS.988 | -
UDP N acetyl D glucosamine undecaprenyl diphospho N acetylmuramoyl L alanyl gamma D glutamyl meso 2 6 diaminopimeloyl D alanyl D alanine 4 beta N acetylglucosaminlytransferase | UDP-N-acetylglucosamine + Undecaprenyl-diphospho-N-acetylmuramoyl-L-alanyl-D-glutamyl-meso-2-6-diaminopimeloyl-D-alanyl-D-alanine <=> UDP + Undecaprenyl-diphospho-N-acetylmuramoyl--N-acetylglucosamine-L-ala-D-glu-meso-2-6-diaminopimeloyl-D-ala-D-ala | cytosol_0 | 2.4.1.227 | Psychrobacter_sp._S38_bc33__testmultiplegenomes.RAST.CDS.628 | -
UDP N acetyl D glucosamine N acetyl alpha D muramyloyl L Ala gamma D Glu L Lys D Ala D Ala diphosphoundecaprenol 4 beta N acetylglucosaminlytransferase | UDP-N-acetylglucosamine + MurAc(oyl-L-Ala-D-gamma-Glu-L-Lys-D-Ala-D-Ala)-diphospho- undecaprenol <=> UDP + Undecaprenyl-diphospho-N-acetylmuramoyl-(N-acetylglucosamine)-L-alanyl-gamma-D-glutamyl-L-lysyl-D-alanyl-D-alanine | cytosol_0 | 2.4.1.227 | Psychrobacter_sp._S38_bc33__testmultiplegenomes.RAST.CDS.628 | -
Undecaprenyl diphospho N acetylmuramoyl N acetylglucosamine L alanyl gamma D glutamyl L lysyl D alanyl D alanine ammonia ligase ADP forming | ATP + NH3 + Undecaprenyl-diphospho-N-acetylmuramoyl-(N-acetylglucosamine)-L-alanyl-gamma-D-glutamyl-L-lysyl-D-alanyl-D-alanine => ADP + Phosphate + H+ + Undecaprenyl-diphospho-N-acetylmuramoyl-(N-acetylglucosamine)-L-alanyl-D-isoglutaminyl-L-lysyl-D-alanyl-D-alanine | cytosol_0 | 6.3.5.- | Psychrobacter_sp._S38_bc33__testmultiplegenomes.RAST.CDS.2692 | -
Undecaprenyl-diphosphate phosphohydrolase | H2O + Bactoprenyl diphosphate => Phosphate + 2 H+ + Undecaprenylphosphate | cytosol_0 | 3.6.1.27 | Psychrobacter_sp._S38_bc33__testmultiplegenomes.RAST.CDS.581 | -

Genes: Psychrobacter_sp._S38_bc33__testmultiplegenomes.RAST.CDS.628, Psychrobacter_sp._S38_bc33__testmultiplegenomes.RAST.CDS.988, Psychrobacter_sp._S38_bc33__testmultiplegenomes.RAST.CDS.2692, Psychrobacter_sp._S38_bc33__testmultiplegenomes.RAST.CDS.989, Psychrobacter_sp._S38_bc33__testmultiplegenomes.RAST.CDS.581

Subsystem: Peptidoglycan biosynthesis